One subsystem of EMBL GEMs Colibacter massiliensis Marseille P2911, a genome-scale metabolic model of Colibacter massiliensis Marseille P2911: 10 reactions and 10 genes.
The model file names no subsystems; reactions are grouped by the subsystem or pathway that their identifiers have in BiGG, VMH, KEGG or MetaCyc, so a group may be only a fragment of its pathway.

1. Phosphoribosylpyrophosphate synthetase, EC 2.7.6.1
   ATP + Alpha-D-Ribose 5-phosphate <=> AMP + H+ + 5-Phospho-alpha-D-ribose 1-diphosphate  (cytosol)
   Genes: WP_075573220.1

2. ATP phosphoribosyltransferase, EC 2.4.2.17
   ATP + 5-Phospho-alpha-D-ribose 1-diphosphate => Diphosphate + 1-(5-Phosphoribosyl)-ATP  (cytosol)
   Genes: WP_075573228.1

3. Phosphoribosyl-ATP pyrophosphatase, EC 3.6.1.31
   H2O + 1-(5-Phosphoribosyl)-ATP => H+ + Diphosphate + 1-(5-Phosphoribosyl)-AMP  (cytosol)
   Genes: WP_075573235.1

4. Phosphoribosyl-AMP cyclohydrolase, EC 3.5.4.19
   H2O + 1-(5-Phosphoribosyl)-AMP => 1-(5-Phosphoribosyl)-5-[(5-phosphoribosylamino)methylideneamino]imidazole-4-carboxamide  (cytosol)
   Genes: WP_075573235.1

5. 1-(5-phosphoribosyl)-5-[(5-phosphoribosylamino)methylideneamino)imidazole-4-carboxamide isomerase, EC 5.3.1.16
   1-(5-Phosphoribosyl)-5-[(5-phosphoribosylamino)methylideneamino]imidazole-4-carboxamide <=> 5-[(5-phospho-1-deoxyribulos-1-ylamino)methylideneamino]-1-(5-phosphoribosyl)imidazole-4-carboxamide  (cytosol)
   Genes: WP_075573233.1

6. Imidazole-glycerol-3-phosphate synthase, EC 4.1.3.-
   L-Glutamine + 5-[(5-phospho-1-deoxyribulos-1-ylamino)methylideneamino]-1-(5-phosphoribosyl)imidazole-4-carboxamide => 5-Amino-1-(5-Phospho-D-ribosyl)imidazole-4-carboxamide + D-erythro-1-(Imidazol-4-yl)glycerol 3-phosphate + L-Glutamate + H+  (cytosol)
   Genes: WP_075573232.1 or WP_075573234.1 or (WP_075573232.1 and WP_075573234.1)

7. Imidazoleglycerol-phosphate dehydratase, EC 4.2.1.19
   D-erythro-1-(Imidazol-4-yl)glycerol 3-phosphate => H2O + 3-(Imidazol-4-yl)-2-oxopropyl phosphate  (cytosol)
   Genes: WP_075573231.1

8. Histidinol-phosphate transaminase, EC 2.6.1.9
   L-Glutamate + 3-(Imidazol-4-yl)-2-oxopropyl phosphate => 2-Oxoglutarate + L-Histidinol phosphate  (cytosol)
   Genes: WP_075573170.1 or WP_075573230.1

9. Histidinol-phosphatase, EC 3.1.3.15
   H2O + L-Histidinol phosphate => L-Histidinol + Phosphate  (cytosol)

10. Histidinol dehydrogenase, EC 1.1.1.23
   H2O + L-Histidinol + 2 Nicotinamide adenine dinucleotide => 3 H+ + L-Histidine + 2 Nicotinamide adenine dinucleotide - reduced  (cytosol)
   Genes: WP_075573229.1

Genes: WP_075573228.1, WP_075573229.1, WP_075573170.1, WP_075573230.1, WP_075573232.1, WP_075573234.1, WP_075573231.1, WP_075573235.1, WP_075573233.1, WP_075573220.1

Subsystem: Histidine metabolism